# Lysine degradation - Roseovarius sp. THAF27
KEGG pathway roh00310
Organism: Roseovarius sp. THAF27 (Prokaryotes > Bacteria > Alphaproteobacteria > Roseovarius)
Projected from a reference pathway through KEGG orthologs, so not all of it need apply to this organism.
Class: Metabolism > Amino acid metabolism

## Reactions
5-Oxopentanoate <=> Glutarate. 5-Oxopentanoate + NAD+ + H2O <=> Glutarate + NADH + H+ (R02401, EC 1.2.1.20). Catalysed by succinate-semialdehyde dehydrogenase / glutarate-semialdehyde dehydrogenase: davD (FIU89_00540), gabD2 (FIU89_03510), gabD4 (FIU89_05375), gabD5 (FIU89_11545), araE (FIU89_22105).
(S)-2-Hydroxyglutarate => 2-Oxoglutarate. (S)-2-Hydroxyglutarate + Quinone <=> 2-Oxoglutarate + Hydroquinone (R12217, EC 1.1.5.13). Catalysed by (S)-2-hydroxyglutarate dehydrogenase: lhgO (FIU89_15065).
Glutarate => Glutaryl-CoA. Glutarate + Succinyl-CoA <=> Glutaryl-CoA + Succinate (R13035, EC 2.8.3.-). Catalysed by glutaryl-CoA transferase: bbsF (FIU89_01020).
Glutaryl-CoA => Crotonoyl-CoA. Glutaryl-CoA + Electron-transferring flavoprotein <=> Crotonoyl-CoA + Reduced electron-transferring flavoprotein + CO2 (R02488, EC 1.3.8.6). Catalysed by glutaryl-CoA dehydrogenase: acdA (FIU89_10160).
Crotonoyl-CoA => (S)-3-Hydroxybutanoyl-CoA. (S)-3-Hydroxybutanoyl-CoA <=> Crotonoyl-CoA + H2O (R03026, EC 4.2.1.17). Catalysed by 3-hydroxyacyl-CoA dehydrogenase / enoyl-CoA hydratase / 3-hydroxybutyryl-CoA epimerase: fadJ1 (FIU89_04585), fadJ2 (FIU89_17580).
(S)-3-Hydroxybutanoyl-CoA <=> Acetoacetyl-CoA. (S)-3-Hydroxybutanoyl-CoA + NAD+ <=> Acetoacetyl-CoA + NADH + H+ (R01975, EC 1.1.1.35). Catalysed by 3-hydroxyacyl-CoA dehydrogenase / enoyl-CoA hydratase / 3-hydroxybutyryl-CoA epimerase: fadJ1, fadJ2.
Acetoacetyl-CoA => Acetyl-CoA. 2 Acetyl-CoA <=> CoA + Acetoacetyl-CoA (R00238, EC 2.3.1.9). Catalysed by acetyl-CoA C-acetyltransferase: thlA1 (FIU89_01670), fadA1 (FIU89_04595), thlA2 (FIU89_17575), phbA (FIU89_18285), bktB (FIU89_19610).
L-Lysine <=> D-Lysine (R00460, EC 5.1.1.10). Catalysed by amino-acid racemase: alr (FIU89_05710).
L-Pipecolate => (S)-2,3,4,5-Tetrahydropyridine-2-carboxylate. (S)-2,3,4,5-Tetrahydropyridine-2-carboxylate <=> L-Pipecolate (R08414). Catalysed by L-pipecolate oxidase: puuB1 (FIU89_02435).
L-2-Aminoadipate 6-semialdehyde <=> L-2-Aminoadipate (R13037). Catalysed by L-aminoadipate-semialdehyde dehydrogenase: gabD1 (FIU89_02430).
2-Oxoadipate => (R)-2-Hydroxyglutarate. 2-Oxoadipate + Oxygen <=> (R)-2-Hydroxyglutarate + CO2 (R13011, EC 1.13.11.93). Catalysed by 2-oxoadipate dioxygenase/decarboxylase: FIU89_02440.
[Dihydrolipoyllysine-residue succinyltransferase] S-glutaryldihydrolipoyllysine => Glutaryl-CoA. Glutaryl-CoA + Enzyme N6-(dihydrolipoyl)lysine <=> CoA + [Dihydrolipoyllysine-residue succinyltransferase] S-glutaryldihydrolipoyllysine (R02571, EC 2.3.1.61). Catalysed by 2-oxoglutarate dehydrogenase E2 component (dihydrolipoamide succinyltransferase): sucB (FIU89_19210).
Enzyme N6-(dihydrolipoyl)lysine => Enzyme N6-(lipoyl)lysine. Enzyme N6-(dihydrolipoyl)lysine + NAD+ <=> Enzyme N6-(lipoyl)lysine + NADH + H+ (R07618, EC 1.8.1.4). Catalysed by dihydrolipoyl dehydrogenase: lpd1 (FIU89_11710), lpd2 (FIU89_19235).
Acetoacetate + Butanoyl-CoA => Acetoacetyl-CoA. Butanoyl-CoA + Acetoacetate <=> Butanoic acid + Acetoacetyl-CoA (R01365, EC 2.8.3.9). Catalysed by acetate CoA/acetoacetate CoA-transferase alpha subunit: scoA (FIU89_05735).
L-Lysine => N6-(L-1,3-Dicarboxypropyl)-L-lysine. N6-(L-1,3-Dicarboxypropyl)-L-lysine + NAD+ + H2O <=> L-Lysine + 2-Oxoglutarate + NADH + H+ (R00715, EC 1.5.1.7). Catalysed by saccharopine dehydrogenase (NAD+, L-lysine forming): FIU89_01100.
D-Lysine <=> 6-Amino-2-oxohexanoate. D-Lysine + 2-Oxo acid <=> 6-Amino-2-oxohexanoate + D-Amino acid (R02851, EC 2.6.1.21). Catalysed by D-alanine transaminase: dat (FIU89_19905).
4-Trimethylammoniobutanal => 4-Trimethylammoniobutanoate. 4-Trimethylammoniobutanal + NAD+ + H2O <=> 4-Trimethylammoniobutanoate + NADH + H+ (R03283, EC 1.2.1.3). Catalysed by aldehyde dehydrogenase (NAD+): aldA1 (FIU89_04740), aldA2 (FIU89_05365), aldA3 (FIU89_14510), gbsA (FIU89_17545), ald1 (FIU89_18355).
